# D-Amino acid metabolism - Streptococcus agalactiae 2603 (serotype V)
KEGG pathway sag00470
Organism: Streptococcus agalactiae 2603 (serotype V) (Prokaryotes > Bacteria > Bacilli > Streptococcus)
Genes are placed on KEGG's reference pathway by orthology. The organism may not use every step.
Class: Metabolism > Metabolism of other amino acids

## Reactions
L-Alanine <=> D-Alanine (R00401, EC 5.1.1.1). Catalysed by alanine racemase: alr (SAG1684).
D-Alanine => D-Alanyl-D-alanine. ATP + 2 D-Alanine <=> ADP + Orthophosphate + D-Alanyl-D-alanine (R01150, EC 6.3.2.4). Catalysed by D-alanine-D-alanine ligase: SAG0767.
D-Alanine => O-D-Alanyl-poly(ribitol phosphate). ATP + D-Alanine + Poly(ribitol phosphate) <=> AMP + Diphosphate + O-D-Alanyl-poly(ribitol phosphate) (R02718, EC 6.1.1.13). Catalysed by D-alanine--poly(phosphoribitol) ligase subunit 1: dltA (SAG1790); D-alanine--poly(phosphoribitol) ligase subunit 2: dltC (SAG1788).
D-Glutamate => UDP-N-acetylmuramoyl-L-alanyl-D-glutamate. ATP + UDP-N-acetylmuramoyl-L-alanine + D-Glutamate <=> ADP + Orthophosphate + UDP-N-acetylmuramoyl-L-alanyl-D-glutamate (R02783, EC 6.3.2.9). Catalysed by UDP-N-acetylmuramoylalanine--D-glutamate ligase: murD (SAG0475).
L-Glutamate <=> D-Glutamate (R00260, EC 5.1.1.3). Catalysed by glutamate racemase: murI (SAG1600).
